Model Exported from COBRA Toolbox (Ampholyt/ppa-yli-comparison): Arabinose Metabolism
Organism: Yarrowia lipolytica CLIB122
3 reactions and 3 genes.

- D_Arabinose + Nicotinamide adenine dinucleotide → D Arabinono 1 4 lactone + H + Nicotinamide adenine dinucleotide reduced in the cytoplasm. D arabinose 1 dehydrogenase NAD (EC 1.1.1.116, 1.1.1.117), encoded by YALI0F30811g. Closed in the default model.
- D_Arabinose + Nicotinamide adenine dinucleotide phosphate → D Arabinono 1 4 lactone + H + Nicotinamide adenine dinucleotide phosphate reduced in the cytoplasm. D arabinose 1 dehydrogenase NADP (EC 1.1.1.117), encoded by YALI0A15906g. Closed in the default model.
- L_Arabinose + H + Nicotinamide adenine dinucleotide phosphate reduced → L_Arabinitol + Nicotinamide adenine dinucleotide phosphate in the cytoplasm. arabinose reductase (EC 1.1.1.2, 1.1.1.21), encoded by YALI0D07634g.